Bile acid metabolism in Escherichia coli NCCP15658
Subsystem of AGORA2 Escherichia coli NCCP15658, a genome-scale metabolic model of Escherichia coli NCCP15658, version 2.01. It holds 6 reactions and 2 genes.

1. 7-alpha-hydroxysteroid dehydrogenase (7AHSDH)
   Cholate + NAD+ <=> 3alpha,12alpha-Dihydroxy-7-oxo-5beta-cholanate + H+ + NADH  (cytosol)

2. 7-alpha hydroxysteroid dehydrogenase, NAD+ dependent, cholate specific, periplasmatic (7AHSDHepp)
   Cholate [periplasm] + NAD+ [cytosol] <=> 3alpha,12alpha-Dihydroxy-7-oxo-5beta-cholanate [periplasm] + H+ [cytosol] + NADH [cytosol]

3. 7-alpha hydroxysteroid dehydrogenase, NAD+ dependent, chenodeoxycholate specific, periplasmatic (CDCA7aHSDHepp)
   chenodeoxycholate [periplasm] + NAD+ [cytosol] <=> 7-Dehydrochenodeoxycholate [periplasm] + H+ [cytosol] + NADH [cytosol]

4. Glycodeoxycholate hydrolysis by bile salt hydrolase (EC 3.5.1.24), periplasmatic (GDCABSHepp)
   Glycodeoxycholic Acid + H2O => deoxycholic acid + Glycine + H+  (periplasm)

5. rxn03289 (HC01459OR)
   3alpha,7alpha,12alpha,24-Tetrahydroxy-5beta-cholestanoyl-CoA + NAD+ <=> 3alpha,7alpha,12alpha-trihydroxy-24-oxo-5beta-cholestan-26-oyl-CoA(4-) + H+ + NADH  (cytosol)
   Genes: WAI_RS0123685 or WAI_RS0115585

6. Taurodeoxycholate hydrolysis by bile salt hydrolase (EC 3.5.1.24), periplasmatic (TDCABSHepp)
   H2O + Taurodeoxycholic acid => deoxycholic acid + Taurine  (periplasm)

Genes: WAI_RS0123685, WAI_RS0115585